2015_04_24_model (marichards/methanococcus): Methane metabolism
Organism: an organism or community that the file does not name
20 reactions and 32 genes.
The model file names no subsystems; reactions are grouped by the subsystem or pathway that their identifiers have in BiGG, VMH, KEGG or MetaCyc, so a group may be only a fragment of its pathway.

- Sulfite + Phosphoenolpyruvate → 2R-Phosphosulfolactate in the cytosol. (2R)-O-phospho-3-sulfolactate sulfo-lyase (EC 4.4.1.19), encoded by mmp0273.
- H2O + 2R-Phosphosulfolactate → H + Phosphate + (2R)-3-sulfolactate in the cytosol. (R)-2-phospho-3-sulfolactate phosphohydrolase (EC 3.1.3.71), encoded by mmp0161.
- D-fructose-1_6-bisphosphate ⇌ Glycerone-phosphate + Glyceraldehyde3-phosphate in the cytosol. D-Fructose-1,6-bisphosphate D-glyceraldehyde-3-phosphate-lyase (EC 4.1.2.13), encoded by mmp0293.
- H2O + D-fructose-1_6-bisphosphate ⇌ H + Phosphate + D-fructose-6-phosphate in the cytosol. D-Fructose-1,6-bisphosphate 1-phosphohydrolase (EC 3.1.3.11), encoded by mmp0317.
- H + 3-sulfopyruvate → CO2 + sulfoacetaldehyde in the cytosol. sulfopyruvate carboxy-lyase (EC 4.1.1.79), encoded by mmp0411 and mmp1689.
- (R)-(homo)2citrate ⇌ H2O + cis-(homo)2aconitate in the cytosol. (R)-(homo)2citrate dehydratase (EC 4.2.1.114), encoded by mmp1480 and mmp0381.
- H2O + cis-(homo)2aconitate ⇌ (-)threo-iso(homo)2citrate in the cytosol. cis-(homo)2aconitate hydrolase (EC 4.2.1.114), encoded by mmp1480 and mmp0381.
- (R)-(homo)3citrate ⇌ H2O + cis-(homo)3aconitate in the cytosol. (R)-(homo)3citrate dehydratase (EC 4.2.1.114), encoded by mmp1480 and mmp0381.
- H2O + cis-(homo)3aconitate ⇌ (-)threo-iso(homo)3citrate in the cytosol. cis-(homo)3aconitate hydrolase (EC 4.2.1.114), encoded by mmp1480 and mmp0381.
- H + 2-Oxosuberate ⇌ CO2 + 7-oxoheptanoic_acid in the cytosol. rxn11855, no gene assigned.
- L-Threonine + ATP + 7-mercaptoheptanoic_acid ⇌ H + Phosphate + ADP + 7-mercaptoheptanoylthreonine in the cytosol. 7-mercaptoheptanoylthreonine synthase, no gene assigned.
- ATP + 7-mercaptoheptanoylthreonine ⇌ ADP + HTP in the cytosol. Coenzyme B synthase (EC 2.7.1.-), no gene assigned.
- Methyl_CoM + HTP ⇌ CoM-S-S-CoB + EX_Methane in the cytosol. 2-(Methylthio)ethanesulfonate:N-(7-thioheptanoyl)-3-O- (EC 2.8.4.1), encoded by mmp1555 and mmp1559 and mmp1558.
- 5-Methyl-H4MPT [cytosol] + CoM [cytosol] + 2 Na [cytosol] ⇌ Methyl_CoM [cytosol] + H4MPT [cytosol] + 2 Na [extracellular space]. 5-Methyl-5,6,7,8-tetrahydromethanopterin:2-mercaptoethanesulfonate (EC 2.1.1.86), encoded by mmp1560 and mmp1561 and mmp1562 and mmp1563 and mmp1564 and mmp1565 and mmp1566 and mmp1567.
- Methanofuran + 5-Formyl-H4MPT ⇌ H + H4MPT + Formylmethanofuran in the cytosol. Formylmethanofuran:5,6,7,8-tetrahydromethanopterin (EC 2.3.1.101), encoded by mmp1609.
- H2 + Coenzyme_F420 ⇌ Reduced_coenzyme_F420 in the cytosol. Hydrogen:(acceptor) oxidoreductase (EC 1.12.98.1), encoded by (mmp1382 and mmp1383 and mmp1384 and mmp1385) or (mmp0817 and mmp0818 and mmp0819 and mmp0820).
- Reduced_coenzyme_F420 + 5_10-Methylenetetrahydromethanopterin ⇌ 5-Methyl-H4MPT + Coenzyme_F420 in the cytosol. 5,10-Methylenetetrahydromethanopterin:coenzyme-F420 oxidoreductase (EC 1.5.99.11), encoded by mmp0058.
- H + Coenzyme_F420 + 5_10-Methylenetetrahydromethanopterin ⇌ Reduced_coenzyme_F420 + 5_10-Methenyltetrahydromethanopterin in the cytosol. 5,10-Methylenetetrahydromethanopterin:coenzyme-F420 oxidoreductase (EC 1.5.99.9), encoded by mmp0372.
- H2O + 5_10-Methenyltetrahydromethanopterin ⇌ H + 5-Formyl-H4MPT in the cytosol. 5,10-Methenyltetrahydromethanopterin 10-hydrolase (decyclizing) (EC 3.5.4.27), encoded by mmp1191.
- H2 + 5_10-Methenyltetrahydromethanopterin ⇌ H + 5_10-Methylenetetrahydromethanopterin in the cytosol. Hydrogen:5,10-methenyltetrahydromethanopterin oxidoreductase (EC 1.12.98.2), encoded by mmp0127.

Genes: mmp0273, mmp0293, mmp1560, mmp1561, mmp1562, mmp1563, mmp1564, mmp1565, mmp1566, mmp1567, mmp1382, mmp1383, mmp1384, mmp1385, mmp0817, mmp0818, mmp0819, mmp0820, mmp0058, mmp1555, mmp1559, mmp1558, mmp0317, mmp1191, mmp0372, mmp1609, mmp0411, mmp1689, mmp0161, mmp0127, mmp1480, mmp0381